One subsystem of AGORA 1.03 Bacteroides ureolyticus DSM 20703, a genome-scale metabolic model of Bacteroides ureolyticus DSM 20703: 95 reactions and 12 genes.

- S-Adenosyl-L-homocysteine + H2O -> Adenine + S-Ribosyl-L-homocysteine in the cytosol. S-adenosylhomocysteine nucleosidase (EC 3.2.2.9), no gene assigned.
- 14-methyl-hexa-decanoyl-ACP + CoA <-> acyl carrier protein + fa12coa,Anteiso-C17:0 CoA Anteisoheptadecanoyl-CoA in the cytosol. 14-methyl-hexa-decanoyl-ACP[acyl-carrier-protein] transferase, encoded by g.29563.CDS.280.
- 2-methylbutanoyl-CoA(4-) + acyl carrier protein <-> 2-methylbutanoyl-ACP,2-methylbutyryl-ACP + CoA in the cytosol. 2-methylbutanoyl-CoA[acyl-carrier-protein] transferase, encoded by g.29563.CDS.280.
- 12-methyl-tetra-decanoyl-ACP + CoA <-> acyl carrier protein + fa4coa,Anteiso-C15:0 CoA Anteisopentadecanoyl-CoA in the cytosol. 12-methyl-tetra-decanoyl-ACP[acyl-carrier-protein] transferase, encoded by g.29563.CDS.280.
- acyl carrier protein + isobutyryl-CoA(4-) <-> 2-methylpropionyl-ACP,isobutyryl-ACP + CoA in the cytosol. 2-methylpropionyl-CoA[acyl-carrier-protein] transferase, encoded by g.29563.CDS.280.
- 14-methyl-pentadecanoyl-ACP + CoA <-> acyl carrier protein + fa6coa,Iso-C16:0 CoA Isohexadecanoyl-CoA in the cytosol. 14-methyl-pentadecanoyl-ACP[acyl-carrier-protein] transferase, encoded by g.29563.CDS.280.
- 15-methyl-hexa-decanoyl-ACP + CoA <-> acyl carrier protein + fa11coa, Iso-C17:0 CoA Isoheptadecanoyl-CoA in the cytosol. 15-methyl-hexa-decanoyl-ACP[acyl-carrier-protein] transferase, encoded by g.29563.CDS.280.
- 13-methyl-tetra-decanoyl-ACP + CoA <-> acyl carrier protein + fa3coa,Iso-C15:0 CoA Isopentadecanoyl-CoA in the cytosol. 13-methyl-tetra-decanoyl-ACP[acyl-carrier-protein] transferase, encoded by g.29563.CDS.280.
- 12-methyl-tridecanoyl-ACP + CoA <-> acyl carrier protein + fa1coa,Iso-C14:0 CoA Isotetradecanoyl-CoA in the cytosol. 12-methyl-tridecanoyl-ACP[acyl-carrier-protein] transferase, encoded by g.29563.CDS.280.
- acyl carrier protein + Isovaleryl-CoA <-> 3-methylbutanoyl-ACP,isovaleryl-ACP + CoA in the cytosol. 3-methylbutanoyl-CoA[acyl-carrier-protein] transferase, encoded by g.29563.CDS.280.
- CoA + Palmitoyl-ACP (n-C16:0ACP) <-> acyl carrier protein + Palmitoyl-CoA (n-C16:0CoA) in the cytosol. hexadecanoyl-ACP[acyl-carrier-protein] transferase, encoded by g.29563.CDS.280.
- CoA + Octadecanoyl-ACP (n-C18:0ACP) <-> acyl carrier protein + Stearoyl-CoA (n-C18:0CoA) in the cytosol. stearyl-ACP[acyl-carrier-protein] transferase, encoded by g.29563.CDS.280.
- CoA + Myristoyl-ACP (n-C14:0ACP) <-> acyl carrier protein + Tetradecanoyl-CoA (n-C14:0CoA) in the cytosol. tetradecanoyl-ACP[acyl-carrier-protein] transferase, encoded by g.29563.CDS.280.
- 1-tetradecanoyl-sn-glycerol 3-phosphate + Tetradecanoyl-CoA (n-C14:0CoA) -> CoA + 1,2-ditetradecanoyl-sn-glycerol 3-phosphate in the cytosol. myristoyl-1-acylglycerol-3-phosphate O-acyltransferase, encoded by g.29563.CDS.1199.
- CTP + H+ + 1,2-ditetradecanoyl-sn-glycerol 3-phosphate -> CDP-1,2-ditetradecanoylglycerol + Diphosphate in the cytosol. CDP-diacylglycerol synthetase (n-C14:0) (EC 2.7.7.41), encoded by g.29563.CDS.992.
- CDP-1,2-ditetradecanoylglycerol + Glycerol 3-phosphate -> CMP + H+ + Phosphatidylglycerophosphate (ditetradecanoyl, n-C14:0) in the cytosol. Phosphatidylglycerol synthase (n-C14:0), encoded by g.29563.CDS.1212.
- H2O + Phosphatidylglycerophosphate (ditetradecanoyl, n-C14:0) -> Phosphatidylglycerol (ditetradecanoyl, n-C14:0) + phosphate in the cytosol. phosphatidylglycerol phosphate phosphatase (n-C14:0), encoded by g.29563.CDS.757.
- 1-octadecanoyl-sn-glycerol 3-phosphate + Stearoyl-CoA (n-C18:0CoA) -> CoA + 1,2-dioctadecanoyl-sn-glycerol 3-phosphate in the cytosol. stearoyl-1-acylglycerol-3-phosphate O-acyltransferase, encoded by g.29563.CDS.1199.
- CTP + H+ + 1,2-dioctadecanoyl-sn-glycerol 3-phosphate -> CDP-1,2-dioctadecanoylglycerol + Diphosphate in the cytosol. CDP-diacylglycerol synthetase (n-C18:0) (EC 2.7.7.41), encoded by g.29563.CDS.992.
- CDP-1,2-dioctadecanoylglycerol + Glycerol 3-phosphate -> CMP + H+ + Phosphatidylglycerophosphate (dioctadecanoyl, n-C18:0) in the cytosol. Phosphatidylglycerol synthase (n-C18:0) (EC 2.7.8.5), encoded by g.29563.CDS.1212.
- H2O + Phosphatidylglycerophosphate (dioctadecanoyl, n-C18:0) -> Phosphatidylglycerol (dioctadecanoyl, n-C18:0) + phosphate in the cytosol. phosphatidylglycerol phosphate phosphatase (n-C18:0) (EC 3.1.3.27), encoded by g.29563.CDS.757.
- 2 Phosphatidylglycerol (dioctadecanoyl, n-C18:0) <-> cardiolipin (tetraoctadecanoyl, n-C18:0) + Glycerol in the cytosol. stearoyl-cardiolipin synthase, encoded by unknown gene.
- 2 Phosphatidylglycerol (14-methyl-hexadecanoyl, anteiso-C17) <-> cardiolipin (14-methyl-hexadecanoyl, anteiso-C17) + Glycerol in the cytosol. anteisoheptadecanoyl-cardiolipin synthase, encoded by unknown gene.
- 2 Phosphatidylglycerol (15-methyl-hexadecanoyl, iso-C17) <-> cardiolipin (15-methyl-hexadecanoyl, iso-C17) + Glycerol in the cytosol. isoheptadecanoyl-cardiolipin synthase, encoded by unknown gene.
- ATP + Glycerol -> ADP + Glycerol 3-phosphate + H+ in the cytosol. Glycerol Kinase (EC 2.7.1.30), encoded by unknown gene.
- Dodecanoyl-ACP (n-C12:0ACP) + Glycerol 3-phosphate -> 1-acyl-sn-glycerol 3-phosphate(2-) + acyl carrier protein in the cytosol. glycerol-3-phosphate acyltransferase (C12:0) (EC 2.3.1.15), encoded by g.29563.CDS.1163 and g.29563.CDS.1272.
- 1-acyl-sn-glycerol 3-phosphate(2-) + Dodecanoyl-ACP (n-C12:0ACP) -> acyl carrier protein + 1,2-didodecanoyl-sn-glycerol 3-phosphate in the cytosol. 1-tetradecanoyl-sn-glycerol 3-phosphate O-acyltransferase (n-C12:0) (EC 2.3.1.51), encoded by g.29563.CDS.1199.
- CTP + H+ + 1,2-didodecanoyl-sn-glycerol 3-phosphate -> CDP-1,2-didodecanoylglycerol + Diphosphate in the cytosol. CDP-diacylglycerol synthetase (n-C12:0) (EC 2.7.7.41), encoded by g.29563.CDS.992.
- CDP-1,2-didodecanoylglycerol + Glycerol 3-phosphate -> CMP + H+ + Phosphatidylglycerophosphate (didodecanoyl, n-C12:0) in the cytosol. Phosphatidylglycerol synthase (n-C12:0) (EC 2.7.8.5), encoded by g.29563.CDS.1212.
- H2O + Phosphatidylglycerophosphate (didodecanoyl, n-C12:0) -> Phosphatidylglycerol (didodecanoyl, n-C12:0) + phosphate in the cytosol. phosphatidylglycerol phosphate phosphatase (n-C14:0) (EC 3.1.3.27), encoded by g.29563.CDS.757.
- Glycerol 3-phosphate + Myristoyl-ACP (n-C14:0ACP) -> 1-tetradecanoyl-sn-glycerol 3-phosphate + acyl carrier protein in the cytosol. glycerol-3-phosphate acyltransferase (C14:0) (EC 2.3.1.15), encoded by g.29563.CDS.1272 and g.29563.CDS.1163.
- 1-tetradecanoyl-sn-glycerol 3-phosphate + Myristoyl-ACP (n-C14:0ACP) -> acyl carrier protein + 1,2-ditetradecanoyl-sn-glycerol 3-phosphate in the cytosol. 1-tetradecanoyl-sn-glycerol 3-phosphate O-acyltransferase (n-C14:0) (EC 2.3.1.51), encoded by g.29563.CDS.1199.
- Glycerol 3-phosphate + cis-tetradec-7-enoyl-[acyl-carrier protein] (n-C14:1) -> 1-tetradec-7-enoyl-sn-glycerol 3-phosphate + acyl carrier protein in the cytosol. glycerol-3-phosphate acyltransferase (C14:1) (EC 2.3.1.15), encoded by g.29563.CDS.1272 and g.29563.CDS.1163.
- 1-tetradec-7-enoyl-sn-glycerol 3-phosphate + cis-tetradec-7-enoyl-[acyl-carrier protein] (n-C14:1) -> acyl carrier protein + 1,2-ditetradec-7-enoyl-sn-glycerol 3-phosphate in the cytosol. 1-tetradec-7-enoyl-sn-glycerol 3-phosphate O-acyltransferase (n-C14:1) (EC 2.3.1.51), encoded by g.29563.CDS.1199.
- CTP + H+ + 1,2-ditetradec-7-enoyl-sn-glycerol 3-phosphate -> CDP-1,2-ditetradec-7-enoylglycerol + Diphosphate in the cytosol. CDP-diacylglycerol synthetase (n-C14:1) (EC 2.7.7.41), encoded by g.29563.CDS.992.
- CDP-1,2-ditetradec-7-enoylglycerol + Glycerol 3-phosphate -> CMP + H+ + Phosphatidylglycerophosphate (ditetradec-7-enoyl, n-C14:1) in the cytosol. Phosphatidylglycerol synthase (n-C14:1), encoded by g.29563.CDS.1212.
- H2O + Phosphatidylglycerophosphate (ditetradec-7-enoyl, n-C14:1) -> Phosphatidylglycerol (ditetradec-7-enoyl, n-C14:1) + phosphate in the cytosol. phosphatidylglycerol phosphate phosphatase (n-C14:1), encoded by g.29563.CDS.757.
- Glycerol 3-phosphate + Palmitoyl-ACP (n-C16:0ACP) -> 1-hexadecanoyl-sn-glycerol 3-phosphate + acyl carrier protein in the cytosol. glycerol-3-phosphate acyltransferase (C16:0) (EC 2.3.1.15), encoded by g.29563.CDS.1272 and g.29563.CDS.1163.
- 1-hexadecanoyl-sn-glycerol 3-phosphate + Palmitoyl-CoA (n-C16:0CoA) -> CoA + 1,2-dihexadecanoyl-sn-glycerol 3-phosphate in the cytosol. palmitoyl-1-acylglycerol-3-phosphate O-acyltransferase, encoded by g.29563.CDS.1199.
- CTP + H+ + 1,2-dihexadecanoyl-sn-glycerol 3-phosphate -> CDP-1,2-dihexadecanoylglycerol + Diphosphate in the cytosol. CDP-diacylglycerol synthetase (n-C16:0) (EC 2.7.7.41), encoded by g.29563.CDS.992.
- CDP-1,2-dihexadecanoylglycerol + Glycerol 3-phosphate -> CMP + H+ + Phosphatidylglycerophosphate (dihexadecanoyl, n-C16:0) in the cytosol. Phosphatidylglycerol synthase (n-C16:0) (EC 2.7.8.5), encoded by g.29563.CDS.1212.
- H2O + Phosphatidylglycerophosphate (dihexadecanoyl, n-C16:0) -> Phosphatidylglycerol (dihexadecanoyl, n-C16:0) + phosphate in the cytosol. phosphatidylglycerol phosphate phosphatase (n-C16:0) (EC 3.1.3.27), encoded by g.29563.CDS.757.
- 1-hexadecanoyl-sn-glycerol 3-phosphate + Palmitoyl-ACP (n-C16:0ACP) -> acyl carrier protein + 1,2-dihexadecanoyl-sn-glycerol 3-phosphate in the cytosol. 1-hexadecanoyl-sn-glycerol 3-phosphate O-acyltransferase (n-C16:0) (EC 2.3.1.51), encoded by g.29563.CDS.1199.
- Glycerol 3-phosphate + cis-hexadec-9-enoyl-[acyl-carrier protein] (n-C16:1) -> 1-hexadec-9-enoyl-sn-glycerol 3-phosphate + acyl carrier protein in the cytosol. glycerol-3-phosphate acyltransferase (C16:1) (EC 2.3.1.15), encoded by g.29563.CDS.1272 and g.29563.CDS.1163.
- 1-hexadec-9-enoyl-sn-glycerol 3-phosphate + cis-hexadec-9-enoyl-[acyl-carrier protein] (n-C16:1) -> acyl carrier protein + 1,2-dihexadec-9-enoyl-sn-glycerol 3-phosphate in the cytosol. 1-hexadec-7-enoyl-sn-glycerol 3-phosphate O-acyltransferase (n-C16:1) (EC 2.3.1.51), encoded by g.29563.CDS.1199.
- CTP + H+ + 1,2-dihexadec-9-enoyl-sn-glycerol 3-phosphate -> CDP-1,2-dihexadec-9-enoylglycerol + Diphosphate in the cytosol. CDP-diacylglycerol synthetase (n-C16:1) (EC 2.7.7.41), encoded by g.29563.CDS.992.
- CDP-1,2-dihexadec-9-enoylglycerol + Glycerol 3-phosphate -> CMP + H+ + Phosphatidylglycerophosphate (dihexadec-9-enoyl, n-C16:1) in the cytosol. Phosphatidylglycerol synthase (n-C16:1) (EC 2.7.8.5), encoded by g.29563.CDS.1212.
- H2O + Phosphatidylglycerophosphate (dihexadec-9-enoyl, n-C16:1) -> Phosphatidylglycerol (dihexadec-9-enoyl, n-C16:1) + phosphate in the cytosol. phosphatidylglycerol phosphate phosphatase (n-C16:1) (EC 3.1.3.27), encoded by g.29563.CDS.757.
- Glycerol 3-phosphate + Octadecanoyl-ACP (n-C18:0ACP) -> 1-octadecanoyl-sn-glycerol 3-phosphate + acyl carrier protein in the cytosol. glycerol-3-phosphate acyltransferase (C18:0) (EC 2.3.1.15), encoded by g.29563.CDS.1272 and g.29563.CDS.1163.
- 1-octadecanoyl-sn-glycerol 3-phosphate + Octadecanoyl-ACP (n-C18:0ACP) -> acyl carrier protein + 1,2-dioctadecanoyl-sn-glycerol 3-phosphate in the cytosol. 1-octadecanoyl-sn-glycerol 3-phosphate O-acyltransferase (n-C18:0) (EC 2.3.1.51), encoded by g.29563.CDS.1199.
- Glycerol 3-phosphate + cis-octadec-11-enoyl-[acyl-carrier protein] (n-C18:1) -> 1-octadec-11-enoyl-sn-glycerol 3-phosphate + acyl carrier protein in the cytosol. glycerol-3-phosphate acyltransferase (C18:1) (EC 2.3.1.15), encoded by g.29563.CDS.1272 and g.29563.CDS.1163.
- 1-octadec-11-enoyl-sn-glycerol 3-phosphate + cis-octadec-11-enoyl-[acyl-carrier protein] (n-C18:1) -> acyl carrier protein + 1,2-dioctadec-11-enoyl-sn-glycerol 3-phosphate in the cytosol. 1-octadec-7-enoyl-sn-glycerol 3-phosphate O-acyltransferase (n-C18:1) (EC 2.3.1.51), encoded by g.29563.CDS.1199.
- CTP + H+ + 1,2-dioctadec-11-enoyl-sn-glycerol 3-phosphate -> CDP-1,2-dioctadec-11-enoylglycerol + Diphosphate in the cytosol. CDP-diacylglycerol synthetase (n-C18:1) (EC 2.7.7.41), encoded by g.29563.CDS.992.
- CDP-1,2-dioctadec-11-enoylglycerol + Glycerol 3-phosphate -> CMP + H+ + Phosphatidylglycerophosphate (dioctadec-11-enoyl, n-C18:1) in the cytosol. Phosphatidylglycerol synthase (n-C18:1) (EC 2.7.8.5), encoded by g.29563.CDS.1212.
- H2O + Phosphatidylglycerophosphate (dioctadec-11-enoyl, n-C18:1) -> Phosphatidylglycerol (dioctadec-11-enoyl, n-C18:1) + phosphate in the cytosol. phosphatidylglycerol phosphate phosphatase (n-C18:1) (EC 3.1.3.27), encoded by g.29563.CDS.757.
- fa4coa,Anteiso-C15:0 CoA Anteisopentadecanoyl-CoA + Glycerol 3-phosphate + H+ -> 1-anteisopentadecanoyl-sn-glycerol 3-phosphate (12-methyl-tetradecanoyl, anteiso-C15) + CoA in the cytosol. anteisopentadecanoyl-glycerol-3-phosphate O-acyltransferase, encoded by g.29563.CDS.1163 and g.29563.CDS.1272.
- 1-anteisopentadecanoyl-sn-glycerol 3-phosphate (12-methyl-tetradecanoyl, anteiso-C15) + fa4coa,Anteiso-C15:0 CoA Anteisopentadecanoyl-CoA -> CoA + H+ + 1,2-dianteisopentadecanoyl-sn-glycerol 3-phosphate (12-methyl-tetradecanoyl, anteiso-C15) in the cytosol. anteisopentadecanoyl-1-acylglycerol-3-phosphate O-acyltransferase, encoded by g.29563.CDS.1199.
- CTP + H+ + 1,2-dianteisopentadecanoyl-sn-glycerol 3-phosphate (12-methyl-tetradecanoyl, anteiso-C15) -> CDP-1,2-dianteisopentadecanoylglycerol (12-methyl-tetradecanoyl, anteiso-C15) + Diphosphate in the cytosol. anteisopentadecanoyl-phosphatidate cytidylyltransferase, encoded by g.29563.CDS.992.
- CDP-1,2-dianteisopentadecanoylglycerol (12-methyl-tetradecanoyl, anteiso-C15) + Glycerol 3-phosphate -> CMP + H+ + Phosphatidylglycerophosphate (12-methyl-tetradecanoyl, anteiso-C15) in the cytosol. anteisopentadecanoyl-CDPdiacylglycerolsn-glycerol-3-phosphate 3-phosphatidyltransferase, encoded by g.29563.CDS.1212.
- H2O + Phosphatidylglycerophosphate (12-methyl-tetradecanoyl, anteiso-C15) -> Phosphatidylglycerol (12-methyl-tetradecanoyl, anteiso-C15) + phosphate in the cytosol. anteisopentadecanoyl-Phosphatidylglycerophosphate phosphohydrolase, encoded by g.29563.CDS.757.
- fa12coa,Anteiso-C17:0 CoA Anteisoheptadecanoyl-CoA + Glycerol 3-phosphate -> 1-anteisoheptadecanoyl-sn-glycerol 3-phosphate (14-methyl-hexadecanoyl, anteiso-C17) + CoA in the cytosol. anteisoheptadecanoyl-glycerol-3-phosphate O-acyltransferase, encoded by g.29563.CDS.1163 and g.29563.CDS.1272.
- 1-anteisoheptadecanoyl-sn-glycerol 3-phosphate (14-methyl-hexadecanoyl, anteiso-C17) + fa12coa,Anteiso-C17:0 CoA Anteisoheptadecanoyl-CoA -> CoA + 1,2-dianteisoheptadecanoyl-sn-glycerol 3-phosphate (14-methyl-hexadecanoyl, anteiso-C17) in the cytosol. anteisoheptadecanoyl-1-acylglycerol-3-phosphate O-acyltransferase, encoded by g.29563.CDS.1199.
- CTP + H+ + 1,2-dianteisoheptadecanoyl-sn-glycerol 3-phosphate (14-methyl-hexadecanoyl, anteiso-C17) -> CDP-1,2-dianteisoheptadecanoylglycerol (14-methyl-hexadecanoyl, anteiso-C17) + Diphosphate in the cytosol. anteisoheptadecanoyl-phosphatidate cytidylyltransferase, encoded by g.29563.CDS.992.
- CDP-1,2-dianteisoheptadecanoylglycerol (14-methyl-hexadecanoyl, anteiso-C17) + Glycerol 3-phosphate -> CMP + H+ + Phosphatidylglycerophosphate (14-methyl-hexadecanoyl, anteiso-C17) in the cytosol. anteisoheptadecanoyl-CDPdiacylglycerolsn-glycerol-3-phosphate 3-phosphatidyltransferase, encoded by g.29563.CDS.1212.
- H2O + Phosphatidylglycerophosphate (14-methyl-hexadecanoyl, anteiso-C17) -> Phosphatidylglycerol (14-methyl-hexadecanoyl, anteiso-C17) + phosphate in the cytosol. anteisoheptadecanoyl-Phosphatidylglycerophosphate phosphohydrolase, encoded by g.29563.CDS.757.
- CDP-1,2-dianteisoheptadecanoylglycerol (14-methyl-hexadecanoyl, anteiso-C17) + L-serine -> CMP + H+ + Phosphatidylserine (14-methyl-hexadecanoyl, anteiso-C17) in the cytosol. anteisoheptadecanoyl-CDPdiacylglycerol-serine O-phosphatidyltransferase, encoded by unknown gene.
- H+ + Phosphatidylserine (14-methyl-hexadecanoyl, anteiso-C17) -> CO2 + Phosphatidylethanolamine (14-methyl-hexadecanoyl, anteiso-C17) in the cytosol. anteisoheptadecanoyl-phosphatidylserine decarboxylase, encoded by unknown gene.
- Glycerol 3-phosphate + H+ + fa1coa,Iso-C14:0 CoA Isotetradecanoyl-CoA -> 1-isotetradecanoyl-sn-glycerol 3-phosphate (12-methyl-tridecanoyl, iso-C14) + CoA in the cytosol. isotetradecanoyl-glycerol-3-phosphate O-acyltransferase, encoded by g.29563.CDS.1272 and g.29563.CDS.1163.
- 1-isotetradecanoyl-sn-glycerol 3-phosphate (12-methyl-tridecanoyl, iso-C14) + fa1coa,Iso-C14:0 CoA Isotetradecanoyl-CoA -> CoA + H+ + 1,2-diisotetradecanoyl-sn-glycerol 3-phosphate (12-methyl-tridecanoyl, iso-C14) in the cytosol. isotetradecanoyl-1-acylglycerol-3-phosphate O-acyltransferase, encoded by g.29563.CDS.1199.
- CTP + H+ + 1,2-diisotetradecanoyl-sn-glycerol 3-phosphate (12-methyl-tridecanoyl, iso-C14) -> CDP-1,2-diisotetradecanoylglycerol (12-methyl-tridecanoyl, iso-C14) + Diphosphate in the cytosol. isotetradecanoyl-phosphatidate cytidylyltransferase, encoded by g.29563.CDS.992.
- CDP-1,2-diisotetradecanoylglycerol (12-methyl-tridecanoyl, iso-C14) + Glycerol 3-phosphate -> CMP + H+ + Phosphatidylglycerophosphate (12-methyltridecanoyl, iso-C14) in the cytosol. isotetradecanoyl-CDPdiacylglycerolsn-glycerol-3-phosphate 3-phosphatidyltransferase, encoded by g.29563.CDS.1212.
- H2O + Phosphatidylglycerophosphate (12-methyltridecanoyl, iso-C14) -> Phosphatidylglycerol (12-methyltridecanoyl, iso-C14) + phosphate in the cytosol. isotetradecanoyl-Phosphatidylglycerophosphate phosphohydrolase, encoded by g.29563.CDS.757.
- Glycerol 3-phosphate + H+ + fa3coa,Iso-C15:0 CoA Isopentadecanoyl-CoA -> 1-isopentadecanoyl-sn-glycerol 3-phosphate (13-methyl-tetradecanoyl, iso-C15) + CoA in the cytosol. isopentadecanoyl-glycerol-3-phosphate O-acyltransferase, encoded by g.29563.CDS.1163 and g.29563.CDS.1272.
- 1-isopentadecanoyl-sn-glycerol 3-phosphate (13-methyl-tetradecanoyl, iso-C15) + fa3coa,Iso-C15:0 CoA Isopentadecanoyl-CoA -> CoA + H+ + 1,2-diisopentadecanoyl-sn-glycerol 3-phosphate (13-methyl-tetradecanoyl, iso-C15) in the cytosol. isopentadecanoyl-1-acylglycerol-3-phosphate O-acyltransferase, encoded by g.29563.CDS.1199.
- CTP + H+ + 1,2-diisopentadecanoyl-sn-glycerol 3-phosphate (13-methyl-tetradecanoyl, iso-C15) -> CDP-1,2-diisopentadecanoylglycerol (13-methyl-tetradecanoyl, iso-C15) + Diphosphate in the cytosol. isopentadecanoyl-phosphatidate cytidylyltransferase, encoded by g.29563.CDS.992.
- CDP-1,2-diisopentadecanoylglycerol (13-methyl-tetradecanoyl, iso-C15) + Glycerol 3-phosphate -> CMP + H+ + Phosphatidylglycerophosphate (13-methyltetradecanoyl, iso-C15) in the cytosol. isopentadecanoyl-CDPdiacylglycerolsn-glycerol-3-phosphate 3-phosphatidyltransferase, encoded by g.29563.CDS.1212.
- H2O + Phosphatidylglycerophosphate (13-methyltetradecanoyl, iso-C15) -> Phosphatidylglycerol (13-methyltetradecanoyl, iso-C15) + phosphate in the cytosol. isopentadecanoyl-Phosphatidylglycerophosphate phosphohydrolase, encoded by g.29563.CDS.757.
- Glycerol 3-phosphate + H+ + fa6coa,Iso-C16:0 CoA Isohexadecanoyl-CoA -> 1-isohexadecanoyl-sn-glycerol 3-phosphate (14-methyl-pentadecanoyl, iso-C16) + CoA in the cytosol. isohexadecanoyl-glycerol-3-phosphate O-acyltransferase, encoded by g.29563.CDS.1163 and g.29563.CDS.1272.
- 1-isohexadecanoyl-sn-glycerol 3-phosphate (14-methyl-pentadecanoyl, iso-C16) + fa6coa,Iso-C16:0 CoA Isohexadecanoyl-CoA -> CoA + H+ + 1,2-diisohexadecanoyl-sn-glycerol 3-phosphate (14-methyl-pentadecanoyl, iso-C16) in the cytosol. isohexadecanoyl-1-acylglycerol-3-phosphate O-acyltransferase, encoded by g.29563.CDS.1199.
- CTP + H+ + 1,2-diisohexadecanoyl-sn-glycerol 3-phosphate (14-methyl-pentadecanoyl, iso-C16) -> CDP-1,2-diisohexadecanoylglycerol (14-methyl-pentadecanoyl, iso-C16) + Diphosphate in the cytosol. isohexadecanoyl-phosphatidate cytidylyltransferase, encoded by g.29563.CDS.992.
- CDP-1,2-diisohexadecanoylglycerol (14-methyl-pentadecanoyl, iso-C16) + Glycerol 3-phosphate -> CMP + H+ + Phosphatidylglycerophosphate (14-methylpentadecanoyl, iso-C16) in the cytosol. isohexadecanoyl-CDPdiacylglycerolsn-glycerol-3-phosphate 3-phosphatidyltransferase, encoded by g.29563.CDS.1212.
- H2O + Phosphatidylglycerophosphate (14-methylpentadecanoyl, iso-C16) -> Phosphatidylglycerol (14-methylpentadecanoyl, iso-C16) + phosphate in the cytosol. isohexadecanoyl-Phosphatidylglycerophosphate phosphohydrolase, encoded by g.29563.CDS.757.
- Glycerol 3-phosphate + fa11coa, Iso-C17:0 CoA Isoheptadecanoyl-CoA -> 1-isoheptadecanoyl-sn-glycerol 3-phosphate (15-methyl-hexadecanoyl, iso-C17) + CoA in the cytosol. isoheptadecanoyl-glycerol-3-phosphate O-acyltransferase, encoded by g.29563.CDS.1163 and g.29563.CDS.1272.
- 1-isoheptadecanoyl-sn-glycerol 3-phosphate (15-methyl-hexadecanoyl, iso-C17) + fa11coa, Iso-C17:0 CoA Isoheptadecanoyl-CoA -> CoA + 1,2-diisoheptadecanoyl-sn-glycerol 3-phosphate (15-methyl-hexadecanoyl, iso-C17) in the cytosol. isoheptadecanoyl-1-acylglycerol-3-phosphate O-acyltransferase, encoded by g.29563.CDS.1199.
- CTP + H+ + 1,2-diisoheptadecanoyl-sn-glycerol 3-phosphate (15-methyl-hexadecanoyl, iso-C17) -> CDP-1,2-diisoheptadecanoylglycerol (15-methyl-hexadecanoyl, iso-C17) + Diphosphate in the cytosol. isoheptadecanoyl-phosphatidate cytidylyltransferase, encoded by g.29563.CDS.992.
- CDP-1,2-diisoheptadecanoylglycerol (15-methyl-hexadecanoyl, iso-C17) + Glycerol 3-phosphate -> CMP + H+ + Phosphatidylglycerophosphate (15-methyl-hexadecanoyl, iso-C17) in the cytosol. isoheptadecanoyl-CDPdiacylglycerolsn-glycerol-3-phosphate 3-phosphatidyltransferase, encoded by g.29563.CDS.1212.
- H2O + Phosphatidylglycerophosphate (15-methyl-hexadecanoyl, iso-C17) -> Phosphatidylglycerol (15-methyl-hexadecanoyl, iso-C17) + phosphate in the cytosol. isoheptadecanoyl-Phosphatidylglycerophosphate phosphohydrolase, encoded by g.29563.CDS.757.
- CDP-1,2-diisoheptadecanoylglycerol (15-methyl-hexadecanoyl, iso-C17) + L-serine -> CMP + H+ + Phosphatidylserine (15-methyl-hexadecanoyl, iso-C17) in the cytosol. isoheptadecanoyl-CDPdiacylglycerol-serine O-phosphatidyltransferase, encoded by unknown gene.
- H+ + Phosphatidylserine (15-methyl-hexadecanoyl, iso-C17) -> CO2 + Phosphatidylethanolamine (15-methyl-hexadecanoyl, iso-C17) in the cytosol. isoheptadecanoyl-phosphatidylserine decarboxylase, encoded by unknown gene.
- Glycerol 3-phosphate + NAD+ <-> Dihydroxyacetone phosphate + H+ + NADH in the cytosol. Glycerol-3-Phosphate Dehydrogenase (NAD) (EC 1.1.1.8, 1.1.1.94), encoded by g.29563.CDS.416 or g.29563.CDS.416.
- Dihydroxyacetone phosphate + H2O -> glycerone + phosphate in the cytosol. Alkaline Phosphatase (EC 3.1.3, 3.1.3.1, 3.1.3.2), encoded by g.29563.CDS.404 or g.29563.CDS.37 or g.29563.CDS.225.
- ATP + glycerone -> ADP + Dihydroxyacetone phosphate + H+ in the cytosol. dihydroxyacetone kinase (EC 2.7.1.29), encoded by g.29563.CDS.1254.
- Glycerol 3-phosphate + NADP+ <-> Dihydroxyacetone phosphate + H+ + NADPH in the cytosol. glycerol-3-phosphate dehydrogenase (NADP) (EC 1.1.1.94), encoded by g.29563.CDS.416 or g.29563.CDS.416.
- CDP-1,2-dioctadecanoylglycerol + L-serine -> CMP + H+ + phosphatidylserine (dioctadecanoyl, n-C18:0) in the cytosol. Phosphatidylserine syntase (n-C18:0) (EC 2.7.8.8), encoded by unknown gene.
- H+ + phosphatidylserine (dioctadecanoyl, n-C18:0) -> CO2 + phosphatidylethanolamine (dioctadecanoyl, n-C18:0) in the cytosol. Phosphatidylserine decarboxylase (n-C18:0) (EC 4.1.1.65), encoded by unknown gene.

Subsystem: Glycerophospholipid metabolism